861450.3 (emmamglass/ProbioticsAndWomensHealth): Purine metabolism
Organism: Megasphaera geminata F0357
69 reactions and 70 genes.
The model file names no subsystems; reactions are grouped by the subsystem or pathway that their identifiers have in BiGG, VMH, KEGG or MetaCyc, so a group may be only a fragment of its pathway.
Identifiers like mhw:ACT01_02880 are KEGG genes, often of other species, which seem to stand in for this genome's matching genes.

1. Diphosphate 5-Phospho-Alpha-D-Ribosyltransferase (rxn32386_c), EC 2.4.2.22, 2.4.2.7, 2.4.2.8
   Guanine + PRPP => GMP + PPi + H+  (cytosol)
   Genes: mhw:ACT01_02880 or mhw:ACT01_04605 or dho:Dia5BBH33_13620

2. 5'-AMP nucleotidase (rxn30908_c), EC 3.1.3.5
   H2O + GMP <=> Phosphate + Guanosine  (cytosol)
   Genes: bpf:BpOF4_05935 or mhw:ACT01_04350

3. Guanylate Kinase (rxn32176_c), EC 2.7.4.8
   ATP + H+ + GMP <=> ADP + GDP  (cytosol)
   Genes: med:MELS_1767

4. 3.6.4.9-RXN (rxn38233_c), EC 3.6.1.15, 3.6.1.3, 3.6.1.5
   H2O + ATP => ADP + Phosphate + H+  (cytosol)
   Genes: aaxa:NCTC10138_00241 or mana:MAMMFC1_02834 or med:MELS_0531 or ccl:Clocl_2208 or bths:CNY62_07920 or jab:VN23_09690

5. Guanine Deaminase (rxn33256_c), EC 3.5.4.3
   H2O + H+ + Guanine => NH3 + XAN  (cytosol)
   Genes: pste:PSTEL_22570

6. Xmp:Pyrophosphate Phosphoribosyltransferase (rxn33365_c), EC 2.4.2.22, 2.4.2.8
   PRPP + XAN => PPi + H+ + XMP  (cytosol)
   Genes: mhw:ACT01_02880 or mhw:ACT01_04605

7. IMP dehydrogenase (rxn27944_c), EC 1.1.1.205
   H2O + NAD + IMP <=> XMP + NADH + H+  (cytosol)
   Genes: med:MELS_0023 or mae:Maeo_1197

8. Gmp Synthetase (rxn27919_c), EC 6.3.4.1, 6.3.5.2
   ATP + NH3 + XMP => PPi + AMP + 3 H+ + GMP  (cytosol)
   Genes: mhw:ACT01_05455

9. GMP synthase (rxn38134_c), EC 6.3.5.2
   H2O + ATP + L-Glutamine + XMP => PPi + AMP + L-Glutamate + 3 H+ + GMP  (cytosol)
   Genes: mhw:ACT01_05455

10. Xanthosine 5'-Phosphate Phosphohydrolase (rxn33762_c), EC 3.1.3.5
   H2O + XMP => Phosphate + Xanthosine  (cytosol)
   Genes: bpf:BpOF4_05935 or mhw:ACT01_04350

11. Xanthosine:Orthophosphate Ribosyltransferase (rxn33382_c), EC 2.4.2.-, 2.4.2.1
   XAN + Ribose 1-phosphate => Xanthosine + Phosphate  (cytosol)
   Genes: med:MELS_1150 or ols:Olsu_1422

12. Glutamine Ribosylpyrophosphate 5-Phosphate Amidotransferase (rxn28100_c), EC 2.4.2.14
   H2O + L-Glutamine + PRPP => 5-Phosphoribosylamine + PPi + L-Glutamate + H+  (cytosol)
   Genes: meg:DKB62_01655

13. Phosphoribosylglycinamide Synthetase (rxn27916_c), EC 6.3.4.13
   ATP + Glycine + 5-Phosphoribosylamine => ADP + Phosphate + H+ + GAR  (cytosol)
   Genes: med:MELS_1630

14. Phosphoribosylglycinamide Formyltransferase (rxn32750_c), EC 2.1.2.2
   10-Formyltetrahydrofolate + GAR <=> H+ + Tetrahydrofolate + N-Formyl-GAR  (cytosol)
   Genes: meg:DKB62_01645

15. 10-Formyltetrahydrofolate:5'-phosphoribosyl-5-amino-4- (rxn27692_c), EC 2.1.2.3
   10-Formyltetrahydrofolate + AICAR <=> Tetrahydrofolate + FAICAR  (cytosol)
   Genes: dca:Desca_1753 or meg:DKB62_10535

16. IMP 1,2-hydrolase (decyclizing) (rxn30710_c), EC 2.1.2.3, 3.5.4.10
   FAICAR => H2O + IMP  (cytosol)
   Genes: dca:Desca_1753 or meg:DKB62_10535

17. ADENYLOSUCCINATE-SYNTHASE-RXN (rxn27686_c), EC 6.3.4.4
   GTP + L-Aspartate + IMP => Phosphate + GDP + Adenylosuccinate + 2 H+  (cytosol)
   Genes: meg:DKB62_07045 or med:MELS_0537

18. 6-N-(1,2-dicarboxyethyl)AMP AMP-lyase (rxn27708_c), EC 4.3.2.2
   Adenylosuccinate <=> AMP + Fumarate  (cytosol)
   Genes: med:MELS_0685 or meg:DKB62_05880

19. 6-N-(1,2-Dicarboxyethyl)Amp Amp-Lyase (rxn35698_c), EC 4.3.2.2
   SAICAR <=> Fumarate + AICAR  (cytosol)
   Genes: med:MELS_0685 or meg:DKB62_05880

20. 5'-AMP nucleotidase (rxn30907_c), EC 3.1.3.5, 3.1.3.99
   H2O + IMP <=> Phosphate + Inosine  (cytosol)
   Genes: bpf:BpOF4_05935 or mhw:ACT01_04350

21. Phosphoribosylformylglycinamidine Synthase (rxn32174_c), EC 6.3.5.3
   N-Formyl-GAR + H2O + ATP + L-Glutamine => 5'-Phosphoribosylformylglycinamidine + ADP + Phosphate + L-Glutamate + H+  (cytosol)
   Genes: med:MELS_0569 or mhw:ACT01_02885 or meg:DKB62_06170

22. Phosphoribosylformylglycinamidine Cyclo-Ligase (rxn32851_c), EC 6.3.3.1
   ATP + 5'-Phosphoribosylformylglycinamidine <=> AIR + ADP + Phosphate + H+  (cytosol)
   Genes: med:MELS_1627 or mhw:ACT01_07220

23. Adenylate Cyclase, Nucleus (rxn35429_c), EC 4.6.1.1
   ATP => cAMP + PPi + H+  (cytosol)
   Genes: aba:Acid345_2395 or ter:Tery_3412 or arp:NIES39_E02730 or bof:FQV39_14950

24. Adenosine 3',5'-Phosphate 5'-Nucleotidohydrolase, Nucleus (rxn35432_c), EC 3.1.4.17, 3.1.4.53
   H2O + cAMP => AMP + H+  (cytosol)
   Genes: dth:DICTH_1556 or pms:KNP414_03441 or ccoh:SAMEA4530647_0482 or serj:SGUI_2134

25. Guanylate Cyclase, Nucleus (rxn35443_c), EC 4.6.1.1, 4.6.1.2
   GTP => cGMP + PPi + H+  (cytosol)
   Genes: aba:Acid345_2395 or ter:Tery_3412 or arp:NIES39_E02730 or bof:FQV39_14950

26. 5-carboxyamino-1-(5-phospho-D-ribosyl)imidazole carboxymutase (rxn05115_c), EC 5.4.99.18
   5'-Phosphoribosyl-4-carboxy-5-aminoimidazole => 5-phosphoribosyl-5-carboxyaminoimidazole + H+  (cytosol)
   Genes: med:MELS_1625

27. Gtp Diphosphokinase (rxn33193_c), EC 2.7.6.5
   ATP + GTP <=> AMP + 2 H+ + Guanosine 5'-triphosphate,3'-diphosphate  (cytosol)
   Genes: lai:LAC30SC_07970 or dho:Dia5BBH33_04340 or meg:DKB62_02635

28. Guanosine-5'-Triphosphate,3'-Diphosphate Pyrophosphatase (rxn33412_c), EC 3.6.1.11, 3.6.1.40
   Guanosine 5'-triphosphate,3'-diphosphate + H2O => Guanosine 3',5'-bis(diphosphate) + Phosphate + H+  (cytosol)
   Genes: med:MELS_0141 or meg:DKB62_09455 or med:MELS_1582 or top:TOPB45_0837

29. Guanosine-3',5'-bis(diphosphate) 3'-pyrophosphohydrolase (rxn33062_c), EC 3.1.7.2
   H2O + Guanosine 3',5'-bis(diphosphate) => PPi + GDP  (cytosol)
   Genes: meg:DKB62_02635

30. Deoxyguanosine:orthophosphate ribosyltransferase (rxn01446_c), EC 2.4.2.1, 2.4.2.4
   deoxyribose-1-phosphate + Guanine => Deoxyguanosine + Phosphate  (cytosol)
   Genes: med:MELS_1150 or ols:Olsu_1422

31. dGTP triphosphohydrolase (rxn01352_c), EC 3.1.5.1
   H2O + dGTP <=> Deoxyguanosine + H+ + Triphosphate  (cytosol)
   Genes: meg:DKB62_09675

32. Deoxyinosine:orthophosphate ribosyltransferase (rxn01985_c), EC 2.4.2.1, 2.4.2.4
   HYXN + deoxyribose-1-phosphate => Deoxyinosine + Phosphate  (cytosol)
   Genes: med:MELS_1150 or ols:Olsu_1422

33. GTP:pyruvate 2-O-phosphotransferase (rxn35442_c), EC 2.7.1.40
   GDP + Phosphoenolpyruvate + H+ <=> Pyruvate + GTP  (cytosol)
   Genes: mhw:ACT01_09200

34. dATP:pyruvate O2-phosphotransferase (rxn35430_c), EC 2.7.1.40
   dGDP + Phosphoenolpyruvate + H+ <=> dGTP + Pyruvate  (cytosol)
   Genes: mhw:ACT01_09200

35. dATP:pyruvate 2-O-phosphotransferase (rxn35439_c), EC 2.7.1.40
   dADP + Phosphoenolpyruvate + H+ <=> dATP + Pyruvate  (cytosol)
   Genes: mhw:ACT01_09200

36. 2'-Deoxyguanosine 5'-triphosphate diphosphohydrolase (rxn32974_c), EC 3.6.1.-, 3.6.1.19
   H2O + dGTP => dGMP + PPi + 2 H+  (cytosol)
   Genes: med:MELS_1782 or fcr:HYN56_13825 or ntr:B0W44_04475

37. 2'-Deoxyguanosine 5'-monophosphate phosphohydrolase (rxn32378_c), EC 3.1.3.5
   H2O + dGMP => Phosphate + Deoxyguanosine  (cytosol)
   Genes: mhw:ACT01_06730 or bpf:BpOF4_05935 or mhw:ACT01_04350

38. Dgmp Phosphotransferase (rxn32939_c), EC 2.7.4.12, 2.7.4.8
   ATP + H+ + dGMP <=> ADP + dGDP  (cytosol)
   Genes: med:MELS_1767

39. 2'-Deoxyguanosine 5'-diphosphate:oxidized-thioredoxin (rxn30429_c), EC 1.17.4.1
   GDP + trdrd <=> H2O + dGDP + trdox  (cytosol)
   Genes: hmi:soil367_17895

40. 2'-Deoxyadenosine 5'-diphosphate:oxidized-thioredoxin (rxn30428_c), EC 1.17.4.1
   ADP + trdrd <=> H2O + dADP + trdox  (cytosol)
   Genes: hmi:soil367_17895

41. Atp:Damp Phosphotransferase (rxn32473_c), EC 2.7.4.11, 2.7.4.3
   ATP + H+ + dAMP <=> ADP + dADP  (cytosol)
   Genes: med:MELS_0795

42. 2'-Deoxyinosine-5'-triphosphate pyrophosphohydrolase (rxn02518_c), EC 3.6.1.-, 3.6.1.19
   dITP + H2O => dIMP + PPi + 2 H+  (cytosol)
   Genes: med:MELS_1782 or fcr:HYN56_13825 or ntr:B0W44_04475

43. GTP diphosphohydrolase (diphosphate-forming) (rxn33568_c), EC 3.6.1.19, 3.6.1.8
   H2O + GTP => PPi + 2 H+ + GMP  (cytosol)
   Genes: med:MELS_1782 or fcr:HYN56_13825 or ntr:B0W44_04475

44. Inosine 5'-triphosphate pyrophosphohydrolase (rxn32148_c), EC 3.6.1.-, 3.6.1.19, 3.6.1.8
   ITP + H2O => PPi + 2 H+ + IMP  (cytosol)
   Genes: med:MELS_1782 or fcr:HYN56_13825 or ntr:B0W44_04475

45. Urate,Nadh:Oxygen Oxidoreductase (5-Hydroxyisourate Forming) (rxn16356_c), EC 1.14.13.113
   Urate + NADH + O2 + H+ => 5-Hydroxyisourate + H2O + NAD  (cytosol)
   Genes: kgy:EHF36_08190

46. 2'-Deoxyadenosine 5'-monophosphate phosphohydrolase (rxn33474_c), EC 3.1.3.5
   dAMP + H2O => Phosphate + Deoxyadenosine  (cytosol)
   Genes: mhw:ACT01_06730 or bpf:BpOF4_05935 or mhw:ACT01_04350

47. Sulfate Adenylyltransferase (rxn33490_c), EC 2.7.7.4
   PPi + APS => Sulfate + ATP  (cytosol)
   Genes: gak:X907_2153 or bot:CIT37_06100 or gur:Gura_3828 or bbt:BBta_6984 or rpc:RPC_4017 or aar:Acear_1950 or pmob:HG718_01310

48. Adenylylsulfate Kinase (rxn27688_c), EC 2.7.1.25
   ATP + APS <=> ADP + 3-phosphoadenylylsulfate + H+  (cytosol)
   Genes: gak:X907_2153 or bot:CIT37_06100 or gur:Gura_3828 or bbt:BBta_6984 or rpc:RPC_4017 or aar:Acear_1950 or pmob:HG718_01310

49. Hypoxanthine Phosphoribosyltransferase (rxn32969_c), EC 2.4.2.8
   PRPP + HYXN => PPi + H+ + IMP  (cytosol)
   Genes: mhw:ACT01_04605

50. 2',3'-Cyclic GMP 3'-nucleotidohydrolase (rxn19339_c), EC 3.1.4.16
   2',3'-Cyclic GMP + H2O <=> Gp + H+  (cytosol)
   Genes: hhd:HBHAL_2993 or hli:HLI_15760

51. 3'-nucleotidase (GMP) (rxn17765_c), EC 3.1.3.6
   H2O + Gp => Phosphate + Guanosine  (cytosol)
   Genes: hhd:HBHAL_2993 or hli:HLI_15760

52. 2',3'-Cyclic AMP 3'-nucleotidohydrolase (rxn19338_c), EC 3.1.4.16
   2',3'-Cyclic AMP + H2O <=> 3'-AMP + H+  (cytosol)
   Genes: hhd:HBHAL_2993 or hli:HLI_15760

53. 3'-Adenosine monophosphate phosphohydrolase (rxn17763_c), EC 3.1.3.6
   H2O + 3'-AMP => Phosphate + Adenosine  (cytosol)
   Genes: hhd:HBHAL_2993 or hli:HLI_15760

54. Purine Nucleoside Phosphorylase (rxn30188_c), EC 2.4.2.1
   Adenosine + Phosphate <=> Adenine + Ribose 1-phosphate  (cytosol)
   Genes: med:MELS_1150 or ols:Olsu_1422

55. Deoxyadenosine:orthophosphate ribosyltransferase (rxn01859_c), EC 2.4.2.1
   Adenine + deoxyribose-1-phosphate => Deoxyadenosine + Phosphate  (cytosol)
   Genes: med:MELS_1150 or ols:Olsu_1422

56. ADENPRIBOSYLTRAN-RXN (rxn38024_c), EC 2.4.2.7, 2.4.2.8
   PRPP + Adenine => PPi + AMP + H+  (cytosol)
   Genes: mhw:ACT01_04605 or dho:Dia5BBH33_13620

57. Inosine:Phosphate Alpha-D-Ribosyltransferase (rxn01358_c), EC 2.4.2.1, 2.4.2.15
   HYXN + Ribose 1-phosphate => Inosine + Phosphate  (cytosol)
   Genes: med:MELS_1150 or ols:Olsu_1422

58. Purine Nucleoside Phosphorylase (rxn30189_c), EC 2.4.2.1, 2.4.2.15
   Guanine + Ribose 1-phosphate => Guanosine + Phosphate  (cytosol)
   Genes: med:MELS_1150 or ols:Olsu_1422

59. 5'-Nucleotidase (rxn31973_c), EC 3.1.3.5
   H2O + AMP => Phosphate + Adenosine  (cytosol)
   Genes: bpf:BpOF4_05935 or mhw:ACT01_04350

60. Adenylokinase (rxn27685_c), EC 2.7.4.3
   ATP + AMP + H+ <=> 2 ADP  (cytosol)
   Genes: med:MELS_0795

61. P1,P4-Bis(5'-nucleosyl)-tetraphosphate nucleotidohydrolase (rxn02020_c), EC 3.6.1.17
   XppppX + H2O => H+ + XMP + XTP  (cytosol)
   Genes: ccai:NAS2_1117

62. XTP pyrophosphohydrolase (rxn01962_c), EC 3.6.1.-, 3.6.1.19, 3.6.1.66
   XTP + H2O => PPi + 2 H+ + XMP  (cytosol)
   Genes: med:MELS_1782 or fcr:HYN56_13825 or ntr:B0W44_04475

63. Bis(5'-Nucleosyl)-Tetraphosphatase (Asymmetrical) (rxn32324_c), EC 3.6.1.17
   GppppG + H2O => GTP + H+ + GMP  (cytosol)
   Genes: ccai:NAS2_1117

64. Adp-Ribose Pyrophosphatase (rxn28560_c), EC 3.6.1.-, 3.6.1.13, 3.6.1.21
   ADPribose + H2O => AMP + 2 H+ + ribose-5-phosphate  (cytosol)
   Genes: med:MELS_2024

65. Phosphoribosylaminoimidazole-Succinocarboxamide Synthetase (rxn37546_c), EC 6.3.2.6
   ATP + L-Aspartate + 5'-Phosphoribosyl-4-carboxy-5-aminoimidazole => ADP + Phosphate + 2 H+ + SAICAR  (cytosol)
   Genes: mhw:ACT01_07245

66. APS:ATP adenylyltransferase (rxn35431_c), EC 2.7.7.53
   ATP + APS => Sulfate + H+ + AppppA  (cytosol)
   Genes: pfi:PFC_04760

67. P1,P4-Bis(5'-Adenosyl)-Tetraphosphate Adenylohydrolase (rxn00133_c), EC 3.6.1.17, 3.6.1.61
   AppppA + H2O <=> ATP + AMP + H+  (cytosol)
   Genes: ccai:NAS2_1117

68. ADP:ATP adenylyltransferase (rxn35428_c), EC 2.7.7.53
   ATP + ADP => Phosphate + H+ + AppppA  (cytosol)
   Genes: pfi:PFC_04760

69. 1-(5'-Phosphoribosyl)-5-Amino-4-Imidazolecarboxamide:Pyrophosphate Phosphoribosyltransferase (rxn03039_c), EC 2.4.2.7
   5-Amino-4-imidazolecarboxyamide + PRPP => AICAR + PPi + H+  (cytosol)
   Genes: dho:Dia5BBH33_13620

Genes: meg:DKB62_07045, med:MELS_0537, med:MELS_0023, mae:Maeo_1197, mhw:ACT01_02880, mhw:ACT01_04605, dho:Dia5BBH33_13620, aaxa:NCTC10138_00241, mana:MAMMFC1_02834, med:MELS_0531, ccl:Clocl_2208, bths:CNY62_07920, jab:VN23_09690, dca:Desca_1753, meg:DKB62_10535, med:MELS_0685, meg:DKB62_05880, pste:PSTEL_22570, med:MELS_0569, mhw:ACT01_02885, meg:DKB62_06170, med:MELS_0141, meg:DKB62_09455, med:MELS_1582, top:TOPB45_0837, meg:DKB62_01655, aba:Acid345_2395, ter:Tery_3412, arp:NIES39_E02730, bof:FQV39_14950, med:MELS_1625, lai:LAC30SC_07970, dho:Dia5BBH33_04340, meg:DKB62_02635, med:MELS_1150, ols:Olsu_1422, dth:DICTH_1556, pms:KNP414_03441, ccoh:SAMEA4530647_0482, serj:SGUI_2134, mhw:ACT01_09200, med:MELS_1782, fcr:HYN56_13825, ntr:B0W44_04475, mhw:ACT01_05455, meg:DKB62_01645, kgy:EHF36_08190, mhw:ACT01_06730, bpf:BpOF4_05935, mhw:ACT01_04350, gak:X907_2153, bot:CIT37_06100, gur:Gura_3828, bbt:BBta_6984, rpc:RPC_4017, aar:Acear_1950, pmob:HG718_01310, hhd:HBHAL_2993, hli:HLI_15760, med:MELS_1627, mhw:ACT01_07220, med:MELS_0795, ccai:NAS2_1117, med:MELS_2024, mhw:ACT01_07245, pfi:PFC_04760, meg:DKB62_09675, med:MELS_1767, med:MELS_1630, hmi:soil367_17895